Tyrosine, Tryptophan, and Phenylalanine Metabolism in an organism or community that the file does not name
Subsystem of lane821s003040_bin.1.o (franciscozorrilla/soil_auxo), a genome-scale metabolic model of an organism or community that the file does not name. It holds 20 reactions and 21 genes.
The model file names no subsystems; reactions are grouped by the subsystem or pathway that their identifiers have in BiGG, VMH, KEGG or MetaCyc, so a group may be only a fragment of its pathway.

1. 3-deoxy-D-arabino-heptulosonate 7-phosphate synthetase (DDPA), EC 2.5.1.54
   D-Erythrose 4-phosphate + H2O + Phosphoenolpyruvate → 2-Dehydro-3-deoxy-D-arabino-heptonate 7-phosphate + Phosphate  (cytosol)
   Genes: k141_138_flag_0_multi_837_8585_len_142147_107

2. 3-dehydroquinate synthase (DHQS), EC 4.2.3.4
   2-Dehydro-3-deoxy-D-arabino-heptonate 7-phosphate → 3-Dehydroquinate + Phosphate  (cytosol)
   Genes: k141_129_flag_0_multi_501_9712_len_418100_143

3. 3-dehydroquinate dehydratase, irreversible (DHQTi), EC 4.2.1.10
   3-Dehydroquinate → 3-Dehydroshikimate + H2O  (cytosol)
   Genes: k141_129_flag_0_multi_501_9712_len_418100_334

4. Shikimate dehydrogenase (SHK3Dr), EC 1.1.1.25, 1.1.1.282
   3-Dehydroshikimate + H+ + NADPH ⇌ NADP+ + Shikimate  (cytosol)
   Genes: k141_141_flag_0_multi_623_9636_len_411142_301

5. Shikimate kinase (SHKK), EC 2.7.1.71
   ATP + Shikimate → ADP + H+ + Shikimate 5-phosphate  (cytosol)

6. 3-phosphoshikimate 1-carboxyvinyltransferase (PSCVT), EC 2.5.1.19
   Phosphoenolpyruvate + Shikimate 5-phosphate ⇌ 5-O-(1-Carboxyvinyl)-3-phosphoshikimate + Phosphate  (cytosol)
   Genes: k141_129_flag_0_multi_501_9712_len_418100_139

7. Chorismate synthase (CHORS), EC 4.2.3.5
   5-O-(1-Carboxyvinyl)-3-phosphoshikimate → Chorismate + Phosphate  (cytosol)
   Genes: k141_129_flag_0_multi_501_9712_len_418100_144

8. Anthranilate synthase (ANS), EC 4.1.3.27
   Chorismate + L-Glutamine → Anthranilate + L-Glutamate + H+ + Pyruvate  (cytosol)
   Genes: k141_114_flag_0_multi_889_9372_len_339651_56 or k141_114_flag_0_multi_889_9372_len_339651_57 or (k141_114_flag_0_multi_889_9372_len_339651_55 and k141_114_flag_0_multi_889_9372_len_339651_56)

9. Anthranilate phosphoribosyltransferase (ANPRT), EC 2.4.2.18
   Anthranilate + 5-Phospho-alpha-D-ribose 1-diphosphate → Diphosphate + N-(5-Phospho-D-ribosyl)anthranilate  (cytosol)
   Genes: k141_114_flag_0_multi_889_9372_len_339651_57

10. Phosphoribosylanthranilate isomerase (irreversible) (PRAIi), EC 5.3.1.24
   N-(5-Phospho-D-ribosyl)anthranilate → 1-(2-Carboxyphenylamino)-1-deoxy-D-ribulose 5-phosphate  (cytosol)
   Genes: k141_114_flag_0_multi_889_9372_len_339651_59

11. Indole-3-glycerol-phosphate synthase (IGPS), EC 4.1.1.48
   1-(2-Carboxyphenylamino)-1-deoxy-D-ribulose 5-phosphate + H+ → C'-(3-Indolyl)-glycerol 3-phosphate + CO2 + H2O  (cytosol)
   Genes: k141_114_flag_0_multi_889_9372_len_339651_58

12. Tryptophan synthase (indoleglycerol phosphate) (TRPS1), EC 4.2.1.20
   C'-(3-Indolyl)-glycerol 3-phosphate + L-Serine → Glyceraldehyde 3-phosphate + H2O + L-Tryptophan  (cytosol)
   Genes: k141_114_flag_0_multi_889_9372_len_339651_60 or k141_114_flag_0_multi_889_9372_len_339651_61 or k141_93_flag_0_multi_827_7126_len_178939_25 or (k141_114_flag_0_multi_889_9372_len_339651_60 and k141_114_flag_0_multi_889_9372_len_339651_61)

13. Tryptophan synthase (indoleglycerol phosphate) (TRPS3), EC 4.1.2.8, 4.2.1.20
   C'-(3-Indolyl)-glycerol 3-phosphate → Glyceraldehyde 3-phosphate + Indole  (cytosol)
   Genes: k141_114_flag_0_multi_889_9372_len_339651_61 or k141_93_flag_0_multi_827_7126_len_178939_25

14. Tryptophan synthase (indole) (TRPS2), EC 4.2.1.122, 4.2.1.20
   Indole + L-Serine → H2O + L-Tryptophan  (cytosol)
   Genes: k141_114_flag_0_multi_889_9372_len_339651_60 or k141_93_flag_0_multi_827_7126_len_178939_25

15. Phenylalanine transaminase (PHETA1), EC 2.6.1.1, 2.6.1.5, 2.6.1.57, 2.6.1.9
   2-Oxoglutarate + L-Phenylalanine ⇌ L-Glutamate + Phenylpyruvate  (cytosol)
   Genes: k141_129_flag_0_multi_501_9712_len_418100_141 or k141_129_flag_0_multi_501_9712_len_418100_70 or k141_140_flag_0_multi_1157_8536_len_189759_30

16. Tyrosine transaminase (TYRTA), EC 2.6.1.1, 2.6.1.5, 2.6.1.57, 2.6.1.9
   2-Oxoglutarate + L-Tyrosine ⇌ 3-(4-Hydroxyphenyl)pyruvate + L-Glutamate  (cytosol)
   Genes: k141_129_flag_0_multi_501_9712_len_418100_141 or k141_140_flag_0_multi_1157_8536_len_189759_30

17. Tyrosine transaminase  irreversible (TYRTAi), EC 2.6.1.1, 2.6.1.5, 2.6.1.57, 2.6.1.9
   3-(4-Hydroxyphenyl)pyruvate + L-Glutamate → 2-Oxoglutarate + L-Tyrosine  (cytosol)
   Genes: k141_129_flag_0_multi_501_9712_len_418100_70

18. Chorismate mutase (CHORM), EC 5.4.99.5
   Chorismate → Prephenate  (cytosol)
   Genes: k141_129_flag_0_multi_501_9712_len_418100_142 or k141_138_flag_0_multi_837_8585_len_142147_107 or k141_141_flag_0_multi_623_9636_len_411142_91

19. Prephenate dehydrogenase (PPND), EC 1.3.1.12
   NAD+ + Prephenate → 3-(4-Hydroxyphenyl)pyruvate + CO2 + NADH  (cytosol)
   Genes: k141_129_flag_0_multi_501_9712_len_418100_140

20. Prephenate dehydratase (PPNDH), EC 4.2.1.51, 4.2.1.91
   H+ + Prephenate → CO2 + H2O + Phenylpyruvate  (cytosol)
   Genes: k141_141_flag_0_multi_623_9636_len_411142_92